One subsystem of Sphingomonas_sp_MAG_02_testmultiplegenomes (TheMEMOLab/SalmonMicrobialGenomeAtlas_SMGA), a genome-scale metabolic model of an organism or community that the file does not name: 4 reactions and 9 genes.

- ATP + GTP + Water + sulfate -> 5-adenylyl sulfate(2-) + GDP + hydrogenphosphate + Diphosphate in the cytosol. Sulfate adenyltransferase (EC 2.7.7.4), encoded by Sphingomonas_sp._MAG_02__testmultiplegenomes.RAST.CDS.1823 and (Sphingomonas_sp._MAG_02__testmultiplegenomes.RAST.CDS.1824 or Sphingomonas_sp._MAG_02__testmultiplegenomes.RAST.CDS.3522).
- 3 Water + Hydrogen sulfide + 3 Nicotinamide adenine dinucleotide phosphate <-> 5 proton + 3 Nicotinamide adenine dinucleotide phosphate - reduced + Sulfite in the cytosol. sulfite reductase (NADPH2) (EC 1.8.1.2), encoded by Sphingomonas_sp._MAG_02__testmultiplegenomes.RAST.CDS.1394.
- Water + Phosphoadenosine phosphosulfate + Reduced thioredoxin -> AMP + 2 proton + hydrogenphosphate + Sulfite + Oxidized thioredoxin in the cytosol. AMP,sulfite:thioredoxin-disulfide oxidoreductase(adenosine-5-phosphosulfate-forming), encoded by Sphingomonas_sp._MAG_02__testmultiplegenomes.RAST.CDS.1392.
- proton + Nicotinamide adenine dinucleotide phosphate - reduced + Oxidized thioredoxin <-> Nicotinamide adenine dinucleotide phosphate + Reduced thioredoxin in the cytosol. Thioredoxin reductase (EC 1.8.1.9), encoded by Sphingomonas_sp._MAG_02__testmultiplegenomes.RAST.CDS.1785 or Sphingomonas_sp._MAG_02__testmultiplegenomes.RAST.CDS.1894 or Sphingomonas_sp._MAG_02__testmultiplegenomes.RAST.CDS.1953 or Sphingomonas_sp._MAG_02__testmultiplegenomes.RAST.CDS.1311.

Genes: Sphingomonas_sp._MAG_02__testmultiplegenomes.RAST.CDS.1392, Sphingomonas_sp._MAG_02__testmultiplegenomes.RAST.CDS.1823, Sphingomonas_sp._MAG_02__testmultiplegenomes.RAST.CDS.1824, Sphingomonas_sp._MAG_02__testmultiplegenomes.RAST.CDS.3522, Sphingomonas_sp._MAG_02__testmultiplegenomes.RAST.CDS.1394, Sphingomonas_sp._MAG_02__testmultiplegenomes.RAST.CDS.1785, Sphingomonas_sp._MAG_02__testmultiplegenomes.RAST.CDS.1894, Sphingomonas_sp._MAG_02__testmultiplegenomes.RAST.CDS.1953, Sphingomonas_sp._MAG_02__testmultiplegenomes.RAST.CDS.1311

Subsystem: Sulfur metabolism